One subsystem of Path2Models BMID000000140224, a genome-scale metabolic model of Polynucleobacter necessarius subsp. asymbioticus (strain DSM 18221 / CIP 109841 / QLW-P1DMWA-1): 1 reaction and 1 gene.
The model assigns no subsystems; reactions are grouped by the KEGG pathway of their KEGG reaction, so a group may be only a fragment of its pathway. Arrows are two-way because the pipeline did not curate directions.

1. MNXR59987_i, EC 2.4.1.144
   MNXM4136 + UDP-N-acetyl-alpha-D-glucosamine(2-) <=> MNXM13387 + UDP  (intracellular)
   Genes: PNUC_RS09355
   KEGG R05986

Subsystem: N-Glycan biosynthesis